Lipids in Geodermatophilus obscurus DSM 43161
Subsystem of EMBL GEMs Geodermatophilus obscurus DSM 43161, a genome-scale metabolic model of Geodermatophilus obscurus DSM 43161. It holds 5 reactions and 5 genes.
The model file names no subsystems; reactions are grouped by the subsystem or pathway that their identifiers have in BiGG, VMH, KEGG or MetaCyc, so a group may be only a fragment of its pathway.

reaction | equation | compartment | EC | gene rule | PMID
ACACT5r_1: Acetyl CoA C acyltransferase  decanoyl CoA | Acetyl-CoA + Decanoyl CoA <-> 3-Oxododecanoyl-CoA + Coenzyme A | cytosol | 2.3.1.16 | WP_075012244.1 | -
ACACT6r_1: Acetyl CoA C acyltransferase  dodecanoyl CoA | Acetyl-CoA + Dodecanoyl CoA n C120CoA <-> 3-Oxotetradecanoyl-CoA + Coenzyme A | cytosol | - | WP_075012244.1 | -
ACOAD4_1: Acyl CoA dehydrogenase  decanoyl CoA | Nicotinamide adenine dinucleotide + Decanoyl CoA <-> Trans-Dec-2-enoyl-CoA + H+ + Nicotinamide adenine dinucleotide - reduced | cytosol | 1.1.1, 1.3.99.3 | WP_075013439.1 or WP_075015663.1 | -
ACOAD5_1: Acyl CoA dehydrogenase  dodecanoyl CoA | Nicotinamide adenine dinucleotide + Dodecanoyl CoA n C120CoA <-> H+ + Nicotinamide adenine dinucleotide - reduced + Trans Dodec 2 enoyl CoA | cytosol | - | WP_075013439.1 or WP_075015663.1 | -
KAS2: B-ketoacyl synthetase (n-C14:0) | Acetyl-CoA + 17 H+ + 6 Malonyl-CoA + 12 Nicotinamide adenine dinucleotide phosphate - reduced -> 6 CO2 + 7 Coenzyme A + 5 H2O + 12 Nicotinamide adenine dinucleotide phosphate + Tetradecanoate (n-C14:0) | cytosol | 2.3.1.41 | WP_075015569.1 and WP_083426999.1 | -